AGORA2 Lysinibacillus sphaericus OT4b 31: Others
Organism: Lysinibacillus sphaericus OT4b 31
3 reactions and 6 genes.
Reactions are grouped by the subsystem they have in other AGORA2 strains.

1. NG,NG-Dimethyl-L-arginine dimethylamidohydrolase (DMLARGAH), EC 3.5.3.18
   NG,NG-Dimethyl-L-arginine + H2O <-> L-citrulline + Dimethylamine  (cytoplasm)
   Genes: H131_RS07035 or H131_RS07030

2. triphosphoribosyl-dephospho-CoA synthase (TPRDPCOAS)
   ATP + Dephospho-CoA + H+ <-> Adenine + 2-(5-triphosphoribosyl)-3-dephospho-CoA  (cytoplasm)
   Genes: H131_RS05030 or WP_010857989.1 or H131_RS06825

3. Peptide-methionine thioredoxin-disulfide S-oxidoreductase (TRDOXOX)
   H2O + Peptide-L-methionine + Oxidized thioredoxin <-> Peptide-L-methionine (R)-S-oxide + Reduced thioredoxin  (cytoplasm)
   Genes: H131_RS11150

Genes: H131_RS07035, H131_RS07030, H131_RS05030, WP_010857989.1, H131_RS06825, H131_RS11150